Chloroalkane and chloroalkene degradation in Lactobacillus iners
Subsystem of Lactobacillus iners LEAF 2052A-d (Tjmoutinho/Lactobacillus), a genome-scale metabolic model of Lactobacillus iners. It holds 3 reactions and 2 genes.
The model file names no subsystems; reactions are grouped by the subsystem or pathway that their identifiers have in BiGG, VMH, KEGG or MetaCyc, so a group may be only a fragment of its pathway.

1. trans-3-Chloro-2-propene-1-ol:NAD+ oxidoreductase, EC 1.1.1.1
   NAD + trans-3-Chloro-2-propene-1-ol ⇌ NADH + H+ + 3-Chloroallyl aldehyde  (cytosol)
   Genes: 879302_._3_._peg_._461

2. cis-3-Chloro-2-propene-1-ol:NAD+ oxidoreductase, EC 1.1.1.1
   NAD + cis-3-Chloro-2-propene-1-ol ⇌ NADH + H+ + cis-3-Chloroallyl aldehyde  (cytosol)
   Genes: 879302_._3_._peg_._461

3. dichloromethane chloride-lyase (adding H2O; chloride-hydrolysing; formaldehyde-forming), EC 4.5.1.3
   H2O + Dichloromethane ⇌ Formaldehyde + 2 H+ + 2 Cl-  (cytosol)
   Genes: 879302_._3_._peg_._1102

Genes: 879302_._3_._peg_._461, 879302_._3_._peg_._1102